Cardiolipin Biosynthesis CL(i-13:0/i-15:0/i-21:0/a-17:0) (SMP0058136, PW059061)

Organism: Homo sapiens
Category: Metabolite Pathway / Disease

Summary
Cardiolipin (CL) is an important component of the inner mitochondrial membrane where it constitutes about 20% of the total lipid composition. It is essential for the optimal function of numerous enzymes that are involved in mitochondrial energy metabolism. (Wikipedia) Cardiolipin biosynthesis occurs mainly in the mitochondria, but there also exists an alternative synthesis route for CDP-diacylglycerol that takes place in the endoplasmic reticulum. This second route may supplement this pathway. All membrane-localized enzymes are coloured dark green in the image. First, dihydroxyacetone phosphate (or glycerone phosphate) from glycolysis is used by the cytosolic enzyme glycerol-3-phosphate dehydrogenase [NAD(+)] to synthesize sn-glycerol 3-phosphate. Second, the mitochondrial outer membrane enzyme glycerol-3-phosphate acyltransferase esterifies an acyl-group to the sn-1 position of sn-glycerol 3-phosphate to form 1-acyl-sn-glycerol 3-phosphate (lysophosphatidic acid or LPA). Third, the enzyme 1-acyl-sn-glycerol-3-phosphate acyltransferase converts LPA into phosphatidic acid (PA or 1,2-diacyl-sn-glycerol 3-phosphate) by esterifying an acyl-group to the sn-2 position of the glycerol backbone. PA is then transferred to the inner mitochondrial membrane to continue cardiolipin synthesis. Fourth, magnesium-dependent phosphatidate cytidylyltransferase catalyzes the conversion of PA into CDP-diacylglycerol. Fifth, CDP-diacylglycerol--glycerol-3-phosphate 3-phosphatidyltransferase synthesizes phosphatidylglycerophosphate (PGP). Sixth, phosphatidylglycerophosphatase and protein-tyrosine phosphatase dephosphorylates PGP to form phosphatidylglycerol (PG). Last, cardiolipin synthase catalyzes the synthesis of cardiolipin by transferring a phosphatidyl group from a second CDP-diacylglycerol to PG. It requires a divalent metal cation cofactor. Newly synthesized cardiolipins undergo remodeling, a process carried out by the enzyme tafazzin. A mutated tafazzin gene disrupts this post-synthetic remodeling and causes Barth syndrome (BTHS), an X-linked human disease (PMID: 16973164). BTHS patients seem to lack acyl specificity and consequently, many potential cardiolipin species can exist (PMID: 16226238).

Proteins
Phosphatidate cytidylyltransferase 2 (CDS2, O95674); Cardiolipin synthase (CRLS1, Q9UJA2); CDP-diacylglycerol--glycerol-3-phosphate 3-phosphatidyltransferase, mitochondrial (PGS1, Q32NB8); Glycerol-3-phosphate acyltransferase 1, mitochondrial (GPAM, Q9HCL2); Glycerol-3-phosphate dehydrogenase [NAD(+)], cytoplasmic (GPD1, P21695); Phosphatidylglycerophosphatase and protein-tyrosine phosphatase 1 (PTPMT1, Q8WUK0); 1-acyl-sn-glycerol-3-phosphate acyltransferase epsilon (AGPAT5, Q9NUQ2)

Metabolites
CDP-DG(i-13:0/i-15:0); CDP-DG(i-21:0/a-17:0); CL(i-13:0/i-15:0/i-21:0/a-17:0); Coenzyme A; Cytidine monophosphate; Cytidine triphosphate; Dihydroxyacetone phosphate; Glycerol 3-phosphate; Hydrogen Ion; Isopentadecanoyl-CoA; Isotridecanoyl-CoA; LPA(i-13:0/0:0); NAD; NADH; PA(i-13:0/i-15:0); PG(i-13:0/i-15:0); PGP(i-13:0/i-15:0); Phosphate; Pyrophosphate; Water

Reactions and transport
1. NADH + Dihydroxyacetone phosphate + Hydrogen Ion => NAD + Glycerol 3-phosphate; catalysed by Glycerol-3-phosphate dehydrogenase [NAD(+)], cytoplasmic (GPD1)
2. Isotridecanoyl-CoA + Glycerol 3-phosphate => Coenzyme A + LPA(i-13:0/0:0); catalysed by Glycerol-3-phosphate acyltransferase 1, mitochondrial (GPAM)
3. LPA(i-13:0/0:0) + Isopentadecanoyl-CoA => Coenzyme A + PA(i-13:0/i-15:0); catalysed by 1-acyl-sn-glycerol-3-phosphate acyltransferase epsilon (AGPAT5)
4. PA(i-13:0/i-15:0) + Cytidine triphosphate => CDP-DG(i-13:0/i-15:0) + Pyrophosphate; catalysed by Phosphatidate cytidylyltransferase 2 (CDS2); EC 2.7.7.41
5. CDP-DG(i-13:0/i-15:0) + Glycerol 3-phosphate => Cytidine monophosphate + PGP(i-13:0/i-15:0); catalysed by CDP-diacylglycerol--glycerol-3-phosphate 3-phosphatidyltransferase, mitochondrial (PGS1); EC 2.7.8.5
6. Water + PGP(i-13:0/i-15:0) => PG(i-13:0/i-15:0) + Phosphate; catalysed by Phosphatidylglycerophosphatase and protein-tyrosine phosphatase 1 (PTPMT1)
7. PG(i-13:0/i-15:0) + CDP-DG(i-21:0/a-17:0) => Cytidine monophosphate + CL(i-13:0/i-15:0/i-21:0/a-17:0); catalysed by Cardiolipin synthase (CRLS1)

Linked pathways
Glycolysis via Dihydroxyacetone phosphate

References
PMID 16678169, PMID 21173190, PMID 22409430, PMID 18238778, PMID 16460752, PMID 24549054, PMID 7772607, PMID 14702039, PMID 17974005